['L-valine exchange'] in an organism or community that the file does not name
Subsystem of Empty model structure (CompBtBs/COBRAxy), a genome-scale metabolic model of an organism or community that the file does not name. It holds 1 reaction.

Boundary reactions, extracellular, enters the system: valinex.